Pyrimidine synthesis in Escherichia coli str clone D i14
Subsystem of AGORA2 Escherichia coli str clone D i14, a genome-scale metabolic model of Escherichia coli str clone D i14, version 2.01. It holds 23 reactions and 17 genes.

- 2 ATP + L-glutamine + H2O + Bicarbonate -> 2 ADP + Carbamoyl phosphate + L-glutamate + 2 H+ + phosphate in the cytosol. Carbamoyl-Phosphate Synthase (Glutamine-Hydrolysing) (EC 6.3.5.5), encoded by 885275.3.33_4.peg or 885275.3.34_1.peg.
- L-aspartate + Carbamoyl phosphate -> N-Carbamoyl-L-aspartate + H+ + phosphate in the cytosol. aspartate carbamoyltransferase (EC 2.1.3.2), encoded by 885275.3.4636_5.peg.
- (S)-dihydroorotate + H2O <-> N-Carbamoyl-L-aspartate + H+ in the cytosol. Dihydroorotase (EC 3.5.2.3), encoded by 885275.3.1176_6.peg.
- ATP + L-glutamine + H2O + UTP -> ADP + CTP + L-glutamate + 2 H+ + phosphate in the cytosol. CTP Synthase (Glutamine) (EC 6.3.4.2), encoded by 885275.3.2938_19.peg.
- (S)-dihydroorotate + Ubiquinone-8 -> Orotate + Ubiquinol-8 in the cytosol. dihydoorotic acid dehydrogenase (quinone8) (EC 1.3.5.2), encoded by 885275.3.959_7.peg.
- Orotate + 5-Phospho-alpha-D-ribose 1-diphosphate -> Orotidine 5-phosphate + Diphosphate in the cytosol. Orotidine-5-phosphate pyrophosphate phosphoribosyltransferase (EC 2.4.2.10), encoded by 885275.3.3959_13.peg.
- H+ + Orotidine 5-phosphate -> CO2 + UMP in the cytosol. Orotidine-5-Phosphate Decarboxylase (EC 4.1.1.23), encoded by 885275.3.1513_14.peg.
- (S)-dihydroorotate + Menaquinone 8 -> Menaquinol 8 + Orotate in the cytosol. dihydroorotic acid (menaquinone-8) (EC 1.3.5.2), encoded by 885275.3.959_7.peg.
- ATP + Uridine -> ADP + H+ + UMP in the cytosol. Uridine Kinase (ATP:Uridine) (EC 2.7.1.213, 2.7.1.48), encoded by I14_RS11925.
- Cytidine + dCTP -> CMP + dCDP + H+ in the cytosol. cytidine kinase (dCTP:Cytidine) (EC 2.7.1.48), encoded by I14_RS11925.
- Cytidine + dUTP -> CMP + dUDP + H+ in the cytosol. cytidine kinase (dUTP:Cytidine) (EC 2.7.1.48), encoded by I14_RS11925.
- Cytidine + dATP -> CMP + dADP + H+ in the cytosol. cytidine kinase (dATP:Cytidine) (EC 2.7.1.48), encoded by I14_RS11925.
- Cytidine + dGTP -> CMP + dGDP + H+ in the cytosol. cytidine kinase (dGTP:Cytidine) (EC 2.7.1.48), encoded by I14_RS11925.
- Cytidine + dTTP -> CMP + dTDP + H+ in the cytosol. cytidine kinase (dTTP:Cytidine) (EC 2.7.1.48), encoded by I14_RS11925.
- GTP + Uridine -> GDP + H+ + UMP in the cytosol. uridine kinase (GTP:Uridine) (EC 2.7.1.48), encoded by I14_RS11925.
- ITP(3-) + Uridine -> H+ + IDP(3-) + UMP in the cytosol. uridine kinase (ITP:Uridine) (EC 2.7.1.48), encoded by I14_RS11925.
- Uridine + UTP -> H+ + UDP + UMP in the cytosol. uridine kinase (UTP:Uridine) (EC 2.7.1.48), encoded by I14_RS11925.
- dCTP + Uridine -> dCDP + H+ + UMP in the cytosol. uridine kinase (dCTP:Uridine) (EC 2.7.1.48), encoded by I14_RS11925.
- dUTP + Uridine -> dUDP + H+ + UMP in the cytosol. uridine kinase (dUTP:Uridine) (EC 2.7.1.48), encoded by I14_RS11925.
- dATP + Uridine -> dADP + H+ + UMP in the cytosol. uridine kinase (dATP:Uridine) (EC 2.7.1.48), encoded by I14_RS11925.
- dGTP + Uridine -> dGDP + H+ + UMP in the cytosol. uridine kinase (dGTP:Uridine) (EC 2.7.1.48), encoded by I14_RS11925.
- dTTP + Uridine -> dTDP + H+ + UMP in the cytosol. uridine kinase (dTTP:Uridine) (EC 2.7.1.48), encoded by I14_RS11925.
- alpha-D-Ribose 5-phosphate + uracil <-> H2O + Pseudouridine 5-phosphate in the cytosol. yUMP synthetase (EC 4.2.1.70), encoded by (I14_RS13195 and I14_RS17815) or (I14_RS12525 and I14_RS00315 and I14_RS14425 and I14_RS07755 and I14_RS06125 and I14_RS06720).